Purine synthesis in Collinsella aerofaciens ATCC 25986
Subsystem of AGORA2 Collinsella aerofaciens ATCC 25986, a genome-scale metabolic model of Collinsella aerofaciens ATCC 25986, version 2.01. It holds 11 reactions and 9 genes.

- N6-(1,2-Dicarboxyethyl)-AMP <=> AMP + Fumarate in the cytosol. adenylsuccinate lyase (EC 4.3.2.2), encoded by 411903.6.peg.1997.
- (S)-2-[5-Amino-1-(5-phospho-D-ribosyl)imidazole-4-carboxamido]succinate <=> 5-Amino-1-(5-Phospho-D-ribosyl)imidazole-4-carboxamide + Fumarate in the cytosol. adenylosuccinate lyase (EC 4.3.2.2), encoded by 411903.6.peg.1997.
- 10-Formyltetrahydrofolate + 5-Amino-1-(5-Phospho-D-ribosyl)imidazole-4-carboxamide <=> 5-Formamido-1-(5-phospho-D-ribosyl)imidazole-4-carboxamide + 5,6,7,8-Tetrahydrofolate in the cytosol. Phosphoribosylaminoimidazolecarboxamide Formyltransferase (EC 2.1.2.3), encoded by 411903.6.1753_12.peg.
- Water + IMP <=> 5-Formamido-1-(5-phospho-D-ribosyl)imidazole-4-carboxamide in the cytosol. IMP Cyclohydrolase (EC 2.1.2.3, 3.5.4.10), encoded by 411903.6.1753_12.peg.
- L-glutamine + Water + 5-Phospho-alpha-D-ribose 1-diphosphate => L-glutamate + Diphosphate + 5-Phospho-beta-D-ribosylamine in the cytosol. Glutamine Phosphoribosyldiphosphate Amidotransferase (EC 2.4.2.14), encoded by 411903.6.1661.peg.
- ATP + Glycine + 5-Phospho-beta-D-ribosylamine => ADP + N1-(5-Phospho-D-ribosyl)glycinamide + proton + hydrogenphosphate in the cytosol. phosphoribosylglycinamide synthetase (EC 6.3.4.13), encoded by 411903.6.1678.peg.
- 10-Formyltetrahydrofolate + N1-(5-Phospho-D-ribosyl)glycinamide => N2-Formyl-N1-(5-phospho-D-ribosyl)glycinamide + proton + 5,6,7,8-Tetrahydrofolate in the cytosol. phosphoribosylglycinamide formyltransferase, irreversible (EC 2.1.2.2), encoded by 411903.6.1658_3.peg.
- ATP + N2-Formyl-N1-(5-phospho-D-ribosyl)glycinamide + L-glutamine + Water => ADP + 2-(Formamido)-N1-(5-phospho-D-ribosyl)acetamidine + L-glutamate + proton + hydrogenphosphate in the cytosol. Phosphoribosylformylglycinamidine Synthase (EC 6.3.5.3), encoded by 411903.6.456_5_6.peg or 411903.6.456_5_6.peg.
- ATP + 2-(Formamido)-N1-(5-phospho-D-ribosyl)acetamidine => ADP + 5-amino-1-(5-phospho-D-ribosyl)imidazole + 2 proton + hydrogenphosphate in the cytosol. phosphoribosylaminoimidazole synthase (EC 6.3.3.1), encoded by 411903.6.1659_8.peg.
- 5-amino-1-(5-phospho-D-ribosyl)imidazole + ATP + Bicarbonate => 5-amino-1-(5-phospho-D-ribosyl)imidazole-4-carboxylate + ADP + proton + hydrogenphosphate in the cytosol. Phosphoribosylaminoimidazole carboxylase (EC 4.1.1.21), encoded by 411903.6.1666_22.peg.
- 5-amino-1-(5-phospho-D-ribosyl)imidazole-4-carboxylate + L-aspartate + ATP => (S)-2-[5-Amino-1-(5-phospho-D-ribosyl)imidazole-4-carboxamido]succinate + ADP + proton + hydrogenphosphate in the cytosol. phosphoribosylaminoimidazolesuccinocarboxamide synthase (EC 6.3.2.6), encoded by 411903.6.2002_10.peg.